One subsystem of GintestinalisAssemblageAWB (maureencarey/paradigm), a genome-scale metabolic model of an organism or community that the file does not name: 13 reactions and 232 genes.
The model file names no subsystems; reactions are grouped by the subsystem or pathway that their identifiers have in BiGG, VMH, KEGG or MetaCyc, so a group may be only a fragment of its pathway.

- ATP + Deoxyguanosine => ADP + DGMP + H+ in the cytoplasm. Deoxyguanosine kinase (EC 2.7.1.113, 2.7.1.145, 2.7.1.74), encoded by GL50803_17451-t26_1-p1.
- ATP + IDP => ADP + ITP in the cytoplasm. Nucleoside diphosphate kinase  ATPIDP (EC 2.7.4.6), encoded by GL50803_11301-t26_1-p1 or GL50803_14135-t26_1-p1.
- DGDP + H+ + Phosphoenolpyruvate => DGTP + Pyruvate in the cytoplasm. DGTP:pyruvate 2-O-phosphotransferase, cytosol (EC 2.7.1.40), encoded by GL50803_17143-t26_1-p1.
- Guanosine 3'-diphosphate 5'-triphosphate + H2O => 2 H+ + Phosphate + Guanosine 3',5'-bis(diphosphate) in the cytoplasm. Guanosine 3'-diphosphate 5'-triphosphate 5'-phosphohydrolase (EC 3.6.1.40, 3.6.1.11), encoded by GL50803_8716-t26_1-p1.
- ATP + Deoxyadenosine => ADP + DAMP + H+ in the cytoplasm. Deoxyadenosine kinase (EC 2.7.1.145, 2.7.1.74, 2.7.1.76), encoded by GL50803_17451-t26_1-p1.
- GTP => 3',5'-Cyclic GMP + H+ + Diphosphate in the cytoplasm. Guanylate cyclase (EC 4.6.1.1, 4.6.1.2), encoded by GL50803_10562 or GL50803_112113 or GL50803_112208 or GL50803_112647 or GL50803_112673 or GL50803_113163 or GL50803_115797 or GL50803_13727 or GL50803_137612 or GL50803_137614 or GL50803_137691 or GL50803_15158 or GL50803_26981 or GL50803_38901 or GL50803_38910 or GL50803_87628 or GL50803_89315 or GL50803_101010 or GL50803_101589 or GL50803_102230 or GL50803_112048 or GL50803_112135 or GL50803_112305 or GL50803_113439 or GL50803_113450 or GL50803_115047 or GL50803_115066 or GL50803_11521 or GL50803_117203 or GL50803_117204 or GL50803_117472 or GL50803_117473 or GL50803_118786 or GL50803_13402 or GL50803_134710 or GL50803_134711 or GL50803_137729 or GL50803_14367 or GL50803_23017 or GL50803_33279 or GL50803_40347 or GL50803_5954 or GL50803_8595 or GL50803_101074 or GL50803_101380 or GL50803_101765 or GL50803_102178 or GL50803_113512 or GL50803_113797 or GL50803_113801 or GL50803_114470 or GL50803_114852 or GL50803_114888 or GL50803_115830 or GL50803_115831 or GL50803_119706 or GL50803_119707 or GL50803_136003 or GL50803_136004 or GL50803_137744 or GL50803_137752 or GL50803_14831 or GL50803_15521 or GL50803_98058 or GL50803_103142 or GL50803_103916 or GL50803_103992 or GL50803_111873 or GL50803_111874 or GL50803_111933 or GL50803_111936 or GL50803_112009 or GL50803_112331 or GL50803_112801 or GL50803_112867 or GL50803_113024 or GL50803_113093 or GL50803_113357 or GL50803_114065 or GL50803_114162 or GL50803_114277 or GL50803_115085 or GL50803_116201 or GL50803_12551 or GL50803_12993 or GL50803_13520 or GL50803_135882 or GL50803_137606 or GL50803_137608 or GL50803_137610 or GL50803_137611 or GL50803_137618 or GL50803_137620 or GL50803_14043 or GL50803_14297 or GL50803_15123 or GL50803_15206 or GL50803_16501 or GL50803_221693 or GL50803_26590 or GL50803_28626 or GL50803_29744 or GL50803_32890 or GL50803_32933 or GL50803_33783 or GL50803_36493 or GL50803_40571 or GL50803_40591 or GL50803_40592 or GL50803_40630 or GL50803_41349 or GL50803_5812 or GL50803_93742 or GL50803_96055 or GL50803_97820 or GL50803_98310 or GL50803_101410 or GL50803_101496 or GL50803_102662 or GL50803_10659 or GL50803_112207 or GL50803_112584 or GL50803_112693 or GL50803_113269 or GL50803_113297 or GL50803_113304 or GL50803_114121 or GL50803_11470 or GL50803_114813 or GL50803_115158 or GL50803_115474 or GL50803_115742 or GL50803_116477 or GL50803_117440 or GL50803_118900 or GL50803_13194 or GL50803_13390 or GL50803_137604 or GL50803_137605 or GL50803_137607 or GL50803_137617 or GL50803_137672 or GL50803_137681 or GL50803_137697 or GL50803_137707 or GL50803_137708 or GL50803_137710 or GL50803_137714 or GL50803_137717 or GL50803_137721 or GL50803_137722 or GL50803_137723 or GL50803_14331 or GL50803_14586 or GL50803_14783 or GL50803_15237 or GL50803_16472 or GL50803_16721 or GL50803_26894 or GL50803_32607 or GL50803_34357 or GL50803_35454 or GL50803_37093 or GL50803_39904 or GL50803_41401 or GL50803_41472 or GL50803_41626 or GL50803_4313 or GL50803_103001 or GL50803_111732 or GL50803_41227 or GL50803_137613 or GL50803_117441 or GL50803_114674 or GL50803_113491 or GL50803_92835 or GL50803_34196 or GL50803_105983 or GL50803_135831 or GL50803_101498 or GL50803_135832 or GL50803_112678 or GL50803_40621 or GL50803_112178 or GL50803_113954 or GL50803_114672 or GL50803_115475 or GL50803_136002 or GL50803_34442 or GL50803_8338 or GL50803_114122 or GL50803_112314 or GL50803_115796 or GL50803_97233 or GL50803_122564 or GL50803_118180 or GL50803_41476 or GL50803_121069 or GL50803_137761 or GL50803_135918 or GL50803_111903 or GL50803_121070 or GL50803_122565 or GL50803_135919 or GL50803_99743 or GL50803_118133 or GL50803_118132 or GL50803_41539 or GL50803_114654 or GL50803_124980 or GL50803_90215 or GL50803_114653 or GL50803_32916 or GL50803_114286 or GL50803_102540 or GL50803_113211 or GL50803_135881 or GL50803_105759 or GL50803_118181 or GL50803_14307 or GL50803_136001 or GL50803_122566 or GL50803_15400.
- 3',5'-Cyclic GMP + H2O => GMP in the cytoplasm. Guanosine 3',5'-cyclic phosphate 5'-nucleotidohydrolase (EC 3.1.4.17, 3.1.4.35), encoded by GL50803_14058-t26_1-p1.
- GMP + H2O => Guanosine + H+ + Phosphate in the cytoplasm. GMP-5'-nucleotidase (EC 3.1.3.5), encoded by GL50803_16380-t26_1-p1.
- 5-Amino-1-(5-Phospho-D-ribosyl)imidazole-4-carboxamide + Diphosphate => C04051 + 5-Phospho-alpha-D-ribose 1-diphosphate in the cytoplasm. Adenine phosphoribosyltransferase (EC 2.4.2.7), encoded by GL50803_112885.
- DADP + H+ + Phosphoenolpyruvate => DATP + Pyruvate in the cytoplasm. DATP:pyruvate O2-phosphotransferase Purine metabolism EC:2.7.1.40, no gene assigned.
- ATP + DGDP + H+ => ADP + DGTP in the cytoplasm. ATP:dGDP phosphotransferase, mitochondria (EC 2.7.4.6), encoded by GL50803_11301-t26_1-p1.
- Adenosine 5'-phosphosulfate + ATP => P1,P4-Bis(5'-adenosyl) tetraphosphate + Sulfate in the cytoplasm. APS:ATP adenylyltransferase (EC 2.7.7.53), encoded by GL50803_7800.
- ATP + GDP + H+ => ADP + GTP in the cytoplasm. ATP:GDP phosphotransferase, mitochondria (EC 2.7.4.6), encoded by GL50803_11301-t26_1-p1.

Subsystem: Purine metabolism